Beta-alanine metabolism in Rhodococcus erythropolis SK121
Subsystem of AGORA2 Rhodococcus erythropolis SK121, a genome-scale metabolic model of Rhodococcus erythropolis SK121, version 2.01. It holds 4 reactions and 14 genes.

1. Aminobutyraldehyde Dehydrogenase, EC 1.2.1.-, 1.2.1.19, 1.2.1.3
   4-Aminobutanal + H2O + NAD+ -> 4-Aminobutanoate + 2 H+ + NADH  (cytosol)
   Genes: (RHOER0001_RS02175 or RHOER0001_RS13025 or RHOER0001_RS16370 or RHOER0001_RS10360 or RHOER0001_RS08280 or RHOER0001_RS00880 or RHOER0001_RS10410 or RHOER0001_RS16635 or RHOER0001_RS10230 or RHOER0001_RS18280 or RHOER0001_RS20340) or (RHOER0001_RS31605 or RHOER0001_RS16150)

2. 4-Aminobutyraldehyde:nad[c]+ oxidoreductase, EC 1.2.1.3
   4-Aminobutanal + H2O + NADP+ <-> 4-Aminobutanoate + 2 H+ + NADPH  (cytosol)
   Genes: RHOER0001_RS08280 or RHOER0001_RS00880 or RHOER0001_RS10360 or RHOER0001_RS16370 or RHOER0001_RS13025 or RHOER0001_RS02175 or RHOER0001_RS10230 or RHOER0001_RS20340 or RHOER0001_RS18280 or RHOER0001_RS16635 or RHOER0001_RS10410

3. Aspartate 1-Decarboxylase, EC 4.1.1.11, 4.1.1.15
   L-aspartate + H+ -> beta-alanine + CO2  (cytosol)
   Genes: 596309.3.5514.peg

4. Beta-Aminopropion Aldehyde:NAD+ Oxidoreductase
   beta-Aminopropion aldehyde + H2O + NAD+ -> beta-alanine + 2 H+ + NADH  (cytosol)
   Genes: RHOER0001_RS13025 or RHOER0001_RS02175 or RHOER0001_RS16370 or RHOER0001_RS10360 or RHOER0001_RS00880 or RHOER0001_RS08280 or RHOER0001_RS10410 or RHOER0001_RS16635 or RHOER0001_RS20340 or RHOER0001_RS10230 or RHOER0001_RS18280

Genes: RHOER0001_RS02175, RHOER0001_RS13025, RHOER0001_RS16370, RHOER0001_RS10360, RHOER0001_RS08280, RHOER0001_RS00880, RHOER0001_RS10410, RHOER0001_RS16635, RHOER0001_RS10230, RHOER0001_RS18280, RHOER0001_RS20340, RHOER0001_RS31605, RHOER0001_RS16150, 596309.3.5514.peg